Phosphatidylcholine Biosynthesis PC(16:1(9Z)/20:1(11Z)) (SMP0002668, PW002938)

Organism: Saccharomyces cerevisiae
Category: Metabolite Pathway / Metabolic

Summary
Phosphatidyl ethanolamine reacts with S-adenosylmethionine through a phosphatdylethanolamine N-methyltransferase resulting in the release of hydrogen ion and S-adenosylhomocysteine an a PE-NMe. The PE-NMe reacts with S'-adenosylmethionine through a phosphotidyl-N-methylethanolamine N-methyltransferase resulting in the release of hydrogen ion, s-adenosylhomocysteine and PE-NMe2. The PE-NMe2 reacts with s-adenosylmethionine through a phosphotidyl-N-methylethanolamine N-methyltransferase resuilting in the release of hydrogen ion, s-adenosylhomocysteine and PC

Reactions and transport
1. PE(16:1(9Z)/20:1(11Z)) + S-Adenosylmethionine => S-Adenosylhomocysteine + Hydrogen Ion + PE-NMe(16:1(9Z)/20:1(11Z)); enzyme: Phosphatidylethanolamine N-methyltransferase (CHO2); EC 2.1.1.17
2. S-Adenosylmethionine + PE-NMe(16:1(9Z)/20:1(11Z)) => S-Adenosylhomocysteine + Hydrogen Ion + PE-NMe2(16:1(9Z)/20:1(11Z)); enzyme: Phosphatidyl-N-methylethanolamine N-methyltransferase (OPI3); EC 2.1.1.17,2.1.1.71
3. PE-NMe2(16:1(9Z)/20:1(11Z)) + S-Adenosylmethionine => S-Adenosylhomocysteine + Hydrogen Ion + PC(16:1(9Z)/20:1(11Z)); enzyme: Phosphatidyl-N-methylethanolamine N-methyltransferase (OPI3)

Proteins
Phosphatidyl-N-methylethanolamine N-methyltransferase (OPI3, P05375); Phosphatidylethanolamine N-methyltransferase (CHO2, P05374)

Metabolites
Hydrogen Ion; PC(16:1(9Z)/20:1(11Z)); PE(16:1(9Z)/20:1(11Z)); PE-NMe(16:1(9Z)/20:1(11Z)); PE-NMe2(16:1(9Z)/20:1(11Z)); S-Adenosylhomocysteine; S-Adenosylmethionine

References
PMID 20656373, PMID 11115895, PMID 16246068, PMID 8585325, PMID 2445736, PMID 9169869, PMID 8840504, PMID 8641269